Phosphatidylethanolamine Biosynthesis PE(20:3(5Z,8Z,11Z)/18:0) (SMP0131476, PW133144)

Organism: Mus musculus
Category: Metabolite Pathway / Metabolic
Propagated by homology from PW016367

Summary:
Phosphatidylethanolamines (PE) are a class of phospholipids that incorporate a phosphoric acid headgroup into a diacylglycerol backbone. They are the second most abundant phospholipid in eukaryotic cell membranes, and contrary to phosphatidylcholine, it is concentrated with phosphatidylserine in the cell membrane's inner leaflet. In Homo sapiens, there exist two phosphatidylethanolamine biosynthesis pathways. In the visualization, all enzymes that are dark green in colour are membrane-localized. The first pathway synthesizes phosphatidylethanolamine from ethanolamine via the Kennedy pathway. First, the cytosol-localized enzyme choline/ethanolamine kinase catalyzes the conversion of choline into phosphocholine. Second, choline-phosphate cytidylyltransferase, localized to the endoplasmic reticulum membrane, catalyzes the conversion of phosphocholine to CDP-choline. Last, choline/ethanolaminephosphotransferase catalyzes phosphatidylcholine biosynthesis from CDP-choline. It requires either magnesium or manganese ions as cofactors. Phosphatidylethanolamine is also synthesized from phosphatidylserine at the mitochondrial inner membrane by phosphatidylserine decarboxylase. Phosphatidylserine, itself, is synthesized using a base-exchange reaction with phosphatidylcholine. This reaction is catalyzed by phosphatidylserine synthase which is located in the endoplasmic reticulum membrane.

Reactions among these elements:
1. Ethanolamine + Adenosine triphosphate => O-Phosphoethanolamine + Adenosine diphosphate + Hydrogen Ion; catalysed by Choline/ethanolamine kinase (Chka)
2. Cytidine triphosphate + O-Phosphoethanolamine => Pyrophosphate + CDP-ethanolamine; catalysed by Ethanolamine-phosphate cytidylyltransferase (Pcyt2)
3. CDP-ethanolamine + DG(20:3(5Z,8Z,11Z)/18:0/0:0) => Cytidine monophosphate + PE(20:3(5Z,8Z,11Z)/18:0); catalysed by Choline/ethanolaminephosphotransferase
4. PC(20:3(5Z,8Z,11Z)/18:0) + L-Serine => Choline + PS(20:3(5Z,8Z,11Z)/18:0); catalysed by Phosphatidylserine synthase
5. PS(20:3(5Z,8Z,11Z)/18:0) => PE(20:3(5Z,8Z,11Z)/18:0) + Carbon dioxide; catalysed by Phosphatidylserine decarboxylase

Proteins:
Ethanolamine-phosphate cytidylyltransferase (Pcyt2, Q922E4)

Metabolites:
Adenosine diphosphate; Adenosine triphosphate; Carbon dioxide; CDP-ethanolamine; Choline; Cytidine monophosphate; Cytidine triphosphate; DG(20:3(5Z,8Z,11Z)/18:0/0:0); Ethanolamine; Hydrogen Ion; L-Serine; O-Phosphoethanolamine; PC(20:3(5Z,8Z,11Z)/18:0); PE(20:3(5Z,8Z,11Z)/18:0); Phosphatidylcholine; PS(20:3(5Z,8Z,11Z)/18:0); Pyrophosphate

References:
PMID 9714798, PMID 10706593, PMID 19468303, PMID 15489334, PMID 21183079, PMID 9516423